# Lipoic acid metabolism - Cupriavidus sp. DF5525
KEGG pathway cupd00785
Organism: Cupriavidus sp. DF5525 (Prokaryotes > Bacteria > Betaproteobacteria > Cupriavidus)
Derived from the reference map by orthology, which does not show that the pathway is active here.
Only part of this genome's gene assignments is listed here.
Class: Metabolism > Metabolism of cofactors and vitamins

[Reactions]
- Pyruvate + Thiamin diphosphate => 2-(alpha-Hydroxyethyl)thiamine diphosphate. Pyruvate + Thiamin diphosphate <=> 2-(alpha-Hydroxyethyl)thiamine diphosphate + CO2 (R00014, EC 1.2.4.1). Catalysed by pyruvate dehydrogenase E1 component: aceE (ABNX08_006895), aceE (ABNX08_010515).
- 2-(alpha-Hydroxyethyl)thiamine diphosphate + Enzyme N6-(lipoyl)lysine <=> [Dihydrolipoyllysine-residue acetyltransferase] S-acetyldihydrolipoyllysine + Thiamin diphosphate (R03270, EC 1.2.4.1). Catalysed by pyruvate dehydrogenase E1 component: aceE.
- [Protein]-S8-aminomethyldihydrolipoyllysine + Tetrahydrofolate <=> Dihydrolipoylprotein + 5,10-Methylenetetrahydrofolate + Ammonia (R04125, EC 2.1.2.10). Catalysed by glycine cleavage system T protein (aminomethyltransferase): gcvT (ABNX08_020485).
- Links Thiamin diphosphate + 3-Methyl-2-oxobutanoic acid and 2-Methyl-1-hydroxypropyl-ThPP. 3-Methyl-2-oxobutanoic acid + Thiamin diphosphate <=> 2-Methyl-1-hydroxypropyl-ThPP + CO2 (R07599, EC 1.2.4.4). Catalysed by 2-oxoisovalerate dehydrogenase E1 component subunit alpha: pdhA (ABNX08_030515).
- Links 2-Methyl-1-hydroxypropyl-ThPP + Enzyme N6-(lipoyl)lysine and Thiamin diphosphate + [Dihydrolipoyllysine-residue (2-methylpropanoyl)transferase] S-(2-methylpropanoyl)dihydrolipoyllysine. 2-Methyl-1-hydroxypropyl-ThPP + Enzyme N6-(lipoyl)lysine <=> [Dihydrolipoyllysine-residue (2-methylpropanoyl)transferase] S-(2-methylpropanoyl)dihydrolipoyllysine + Thiamin diphosphate (R07600, EC 1.2.4.4). Catalysed by 2-oxoisovalerate dehydrogenase E1 component subunit alpha: pdhA.
- Links Thiamin diphosphate + 4-Methyl-2-oxopentanoate and 3-Methyl-1-hydroxybutyl-ThPP. 4-Methyl-2-oxopentanoate + Thiamin diphosphate <=> 3-Methyl-1-hydroxybutyl-ThPP + CO2 (R07601, EC 1.2.4.4). Catalysed by 2-oxoisovalerate dehydrogenase E1 component subunit alpha: pdhA.
- Links 3-Methyl-1-hydroxybutyl-ThPP + Enzyme N6-(lipoyl)lysine and Thiamin diphosphate + [Dihydrolipoyllysine-residue (2-methylpropanoyl)transferase] S-(3-methylbutanoyl)dihydrolipoyllysine. 3-Methyl-1-hydroxybutyl-ThPP + Enzyme N6-(lipoyl)lysine <=> [Dihydrolipoyllysine-residue (2-methylpropanoyl)transferase] S-(3-methylbutanoyl)dihydrolipoyllysine + Thiamin diphosphate (R07602, EC 1.2.4.4). Catalysed by 2-oxoisovalerate dehydrogenase E1 component subunit alpha: pdhA.
- Links Thiamin diphosphate + (S)-3-Methyl-2-oxopentanoic acid and 2-Methyl-1-hydroxybutyl-ThPP. (S)-3-Methyl-2-oxopentanoic acid + Thiamin diphosphate <=> 2-Methyl-1-hydroxybutyl-ThPP + CO2 (R07603, EC 1.2.4.4). Catalysed by 2-oxoisovalerate dehydrogenase E1 component subunit alpha: pdhA.
- Links 2-Methyl-1-hydroxybutyl-ThPP + Enzyme N6-(lipoyl)lysine and Thiamin diphosphate + [Dihydrolipoyllysine-residue (2-methylpropanoyl)transferase] S-(2-methylbutanoyl)dihydrolipoyllysine. 2-Methyl-1-hydroxybutyl-ThPP + Enzyme N6-(lipoyl)lysine <=> [Dihydrolipoyllysine-residue (2-methylpropanoyl)transferase] S-(2-methylbutanoyl)dihydrolipoyllysine + Thiamin diphosphate (R07604, EC 1.2.4.4). Catalysed by 2-oxoisovalerate dehydrogenase E1 component subunit alpha: pdhA.
- [Dihydrolipoyllysine-residue succinyltransferase] S-glutaryldihydrolipoyllysine => Enzyme N6-(dihydrolipoyl)lysine + Glutaryl-CoA. Glutaryl-CoA + Enzyme N6-(dihydrolipoyl)lysine <=> CoA + [Dihydrolipoyllysine-residue succinyltransferase] S-glutaryldihydrolipoyllysine (R02571, EC 2.3.1.61). Catalysed by 2-oxoglutarate dehydrogenase E2 component (dihydrolipoamide succinyltransferase): odhB (ABNX08_014075).
- [Dihydrolipoyllysine-residue succinyltransferase] S-succinyldihydrolipoyllysine => Succinyl-CoA + Enzyme N6-(dihydrolipoyl)lysine. Succinyl-CoA + Enzyme N6-(dihydrolipoyl)lysine <=> CoA + [Dihydrolipoyllysine-residue succinyltransferase] S-succinyldihydrolipoyllysine (R02570, EC 2.3.1.61). Catalysed by 2-oxoglutarate dehydrogenase E2 component (dihydrolipoamide succinyltransferase): odhB.
